Fatty acid oxidation in Clostridioides difficile CD37
Subsystem of AGORA2 Clostridioides difficile CD37, a genome-scale metabolic model of Clostridioides difficile CD37, version 2.01. It holds 11 reactions and 14 genes.

reaction | equation | compartment | EC | gene rule | PMID
acetyl-CoA C-acyltransferase (butanoyl-CoA) (r) | Acetyl-CoA + Butanoyl-CoA <-> 3-Oxohexanoyl-CoA + Coenzyme A | cytosol | 2.3.1.16 | MUI_RS0108815 or (KNZ77_RS05260 or MUI_RS0100875 or MUI_RS0108815 or WP_016728486.1 or MUI_RS0116975) | -
acetyl-CoA C-acyltransferase (hexanoyl-CoA) (r) | Acetyl-CoA + Hexanoyl-CoA (n-C6:0CoA) <-> 3-Oxooctanoyl-CoA + Coenzyme A | cytosol | 2.3.1.16 | MUI_RS0108815 | -
acetyl-CoA C-acyltransferase (octanoyl-CoA) (r) | Acetyl-CoA + Octanoyl-CoA (n-C8:0CoA) <-> 3-Oxodecanoyl-CoA + Coenzyme A | cytosol | 2.3.1.16 | MUI_RS0108815 | -
acetyl-CoA C-acyltransferase (decanoyl-CoA) (r) | Acetyl-CoA + Decanoyl-CoA (n-C10:0CoA) <-> 3-Oxododecanoyl-CoA + Coenzyme A | cytosol | 2.3.1.16 | MUI_RS0108815 | -
acetyl-CoA C-acyltransferase (dodecanoyl-CoA) (r) | Acetyl-CoA + Dodecanoyl-CoA (n-C12:0CoA) <-> 3-Oxotetradecanoyl-CoA + Coenzyme A | cytosol | 2.3.1.16 | MUI_RS0108815 | -
acetyl-CoA C-acyltransferase (tetradecanoyl-CoA) (r) | Acetyl-CoA + Tetradecanoyl-CoA (n-C14:0CoA) <-> 3-oxopalmitoyl-CoA(4-) + Coenzyme A | cytosol | 2.3.1.16 | MUI_RS0108815 | -
Acetyl Coenzyme A Acp Transacylase | acyl carrier protein + Acetyl-CoA <-> Acetyl-ACP + Coenzyme A | cytosol | 2.3.1.38 | MUI_RS0117475 and MUI_RS0117500 | -
acetyl-[acyl-carrier-protein]: malonateS-[acyl-carrier-protein]transferase | Malonate + Acetyl-ACP <-> Acetate + Malonyl-[acyl-carrier protein] | cytosol | - | WP_009895167.1 | -
Malonyl Coenzyme A-Acp Transacylase | acyl carrier protein + Malonyl-CoA <-> Coenzyme A + Malonyl-[acyl-carrier protein] | cytosol | 2.3.1.85 | MUI_RS0117485 or WP_003438101.1 | -
(S)-3-Hydroxybutanoyl-CoA:NADP+ oxidoreductase | 3-Hydroxybutanoyl-CoA + Nicotinamide adenine dinucleotide phosphate <-> Acetoacetyl-CoA + 2 proton + Nicotinamide adenine dinucleotide phosphate - reduced | cytosol | - | MUI_RS0116970 or KNZ77_RS05255 | -
(5-Glutamyl)-Peptide:Amino-Acid 5-Glutamyltransferase Arachidonic Acid Metabolism | Water + leukotriene C4(2-) <-> L-glutamate + Leukotriene D4 | cytosol | 3.4.19.14 | KNZ77_RS11545 or WP_016728593.1 | -